Cationic antimicrobial peptide (CAMP) resistance - Xanthomonas hortorum
KEGG pathway xhr01503
Organism: Xanthomonas hortorum (Prokaryotes > Bacteria > other Gammaproteobacteria > Xanthomonas)
The steps and any description are KEGG's general ones. This genome's genes are matched to them by orthology.
Class: Human Diseases > Drug resistance: antimicrobial

Cationic antimicrobial peptides (CAMPs) play an important role in host defense against microbial infection and are key components of the innate immune response. These are found among all classes of life ranging from prokaryotes to humans. In addition to the natural peptides, thousands of synthetic variants have been produced. CAMPs weaken the integrity of the bacterial inner and outer membranes and subsequently kill bacterial cells. On the other hand, bacteria have developed a number of mechanisms against CAMPs. These resistance mechanisms include decreased affinity to CAMPs by substitution of anionic cell surface constituents with cationic molecules; biosynthesis and crosslinking of cell envelope components; external trapping mechanisms that bind or neutralize the CAMPs by direct secretion of proteins, or the release of CAMPs binding molecules from the host cell surface; membrane efflux pumps; and production of peptidases.

Interactions and regulation (reference wiring, genes placed by orthology)
C18G peptide activates XJ27_13980 [phoQ].
XJ27_13980 [phoQ] activates XJ27_13985 [phoP].
XJ27_00525 [acrA] group (XJ27_00525 [acrA], XJ27_04790 [acrA], XJ27_06290 [acrA], XJ27_20750 [acrA]) binds XJ27_00530 [acrB] group (XJ27_00530 [acrB], XJ27_04785 [acrB], XJ27_06295 [acrB], XJ27_20755 [acrB]).
The complex of XJ27_00525 [acrA] group + XJ27_00530 [acrB] group binds XJ27_20065 [tolC].
XJ27_07965 [lpxA] activates KDO2-lipid A.

Genes
XJ27_13980: two-component sensor histidine kinase [K07637; EC 2.7.13.3]
XJ27_13985: DNA-binding response regulator [K07660]
XJ27_09085: phosphoethanolamine transferase [K03760; EC 2.7.8.43]
XJ27_02310: N-acetylmuramoyl-L-alanine amidase [K01448; EC 3.5.1.28]
XJ27_05905: N-acetylmuramoyl-L-alanine amidase [K01448; EC 3.5.1.28]
XJ27_08465: peptidase S1 [K04771; EC 3.4.21.107]
XJ27_19725: thiol:disulfide interchange protein [K03673; EC 1.8.4.15]
XJ27_19730: dihydroneopterin aldolase [K03673; EC 1.8.4.15]
XJ27_00525: efflux transporter periplasmic adaptor subunit [K03585]
XJ27_04790: efflux transporter periplasmic adaptor subunit [K03585]
XJ27_06290: efflux transporter periplasmic adaptor subunit [K03585]
XJ27_20750: efflux transporter periplasmic adaptor subunit [K03585]
XJ27_00530: multidrug efflux RND transporter permease [K18138]
XJ27_04785: acriflavin resistance protein [K18138]
XJ27_06295: multidrug efflux RND transporter permease [K18138]
XJ27_20755: multidrug transporter AcrB [K18138]
XJ27_20065: hypothetical protein [K12340]
XJ27_07965: acyl-[acyl-carrier-protein]--UDP-N-acetylglucosamine O-acyltransferase [K00677; EC 2.3.1.129]
XJ27_08175: hypothetical protein [K14205; EC 2.3.2.3]
